EMBL GEMs Massilibacterium senegalense mt8: Glycerophospholipid metabolism
Organism: Massilibacterium senegalense mt8
62 reactions and 10 genes.
The model file names no subsystems; reactions are grouped by the subsystem or pathway that their identifiers have in BiGG, VMH, KEGG or MetaCyc, so a group may be only a fragment of its pathway.

- 2-Acyl-sn-glycero-3-phosphoethanolamine (n-C14:1) + ATP + Tetradecenoate (n-C14:1) => AMP + Phosphatidylethanolamine (ditetradec-7-enoyl, n-C14:1) + Diphosphate in the cytosol. 2-acyl-glycerophospho-ethanolamine acyltransferase (n-C14:1), no gene assigned.
- 1,2-Diacyl-sn-glycerol (didodecanoyl, n-C12:0) + ATP => ADP + H+ + 1,2-didodecanoyl-sn-glycerol 3-phosphate in the cytosol. Diacylglycerol kinase (n-C12:0), encoded by WP_062198688.1.
- CTP + H+ + 1,2-didodecanoyl-sn-glycerol 3-phosphate => CDP-1,2-didodecanoylglycerol + Diphosphate in the cytosol. CDP-diacylglycerol synthetase (n-C12:0) (EC 2.7.7.41), encoded by WP_062199167.1.
- CDP-1,2-didodecanoylglycerol + Glycerol 3-phosphate => CMP + H+ + Phosphatidylglycerophosphate (didodecanoyl, n-C12:0) in the cytosol. Phosphatidylglycerol synthase (n-C12:0) (EC 2.7.8.5), no gene assigned.
- H2O + Phosphatidylglycerophosphate (didodecanoyl, n-C12:0) => Phosphatidylglycerol (didodecanoyl, n-C12:0) + Phosphate in the cytosol. Phosphatidylglycerol phosphate phosphatase (n-C14:0) (EC 3.1.3.27), no gene assigned.
- CDP-1,2-didodecanoylglycerol + L-Serine => CMP + H+ + Phosphatidylserine (didodecanoyl, n-C12:0) in the cytosol. Phosphatidylserine syntase (n-C12:0) (EC 2.7.8.8), encoded by WP_062198781.1.
- H+ + Phosphatidylserine (didodecanoyl, n-C12:0) => CO2 + Phosphatidylethanolamine (didodecanoyl, n-C12:0) in the cytosol. Phosphatidylserine decarboxylase (n-C12:0) (EC 4.1.1.65), no gene assigned.
- 1,2-Diacyl-sn-glycerol (dihexadecanoyl, n-C16:0) + ATP => ADP + H+ + 1,2-dihexadecanoyl-sn-glycerol 3-phosphate in the cytosol. Diacylglycerol kinase (n-C16:0) (EC 2.7.1.107), encoded by WP_062198688.1.
- CTP + H+ + 1,2-dihexadecanoyl-sn-glycerol 3-phosphate => CDP-1,2-dihexadecanoylglycerol + Diphosphate in the cytosol. CDP-diacylglycerol synthetase (n-C16:0) (EC 2.7.7.41), encoded by WP_062199167.1.
- CDP-1,2-dihexadecanoylglycerol + Myo-Inositol => CMP + H+ + Phosphatidyl 1D myo inositol in the cytosol. CDPPT160, no gene assigned.
- CDP-1,2-dihexadecanoylglycerol + L-Serine => CMP + H+ + Phosphatidylserine (dihexadecanoyl, n-C16:0) in the cytosol. Phosphatidylserine syntase (n-C16:0) (EC 2.7.8.8), encoded by WP_062198781.1.
- H+ + Phosphatidylserine (dihexadecanoyl, n-C16:0) => CO2 + Phosphatidylethanolamine (dihexadecanoyl, n-C16:0) in the cytosol. Phosphatidylserine decarboxylase (n-C16:0) (EC 4.1.1.65), no gene assigned.
- 1,2-Diacyl-sn-glycerol (dioctadecanoyl, n-C18:0) + ATP => ADP + H+ + 1,2-dioctadecanoyl-sn-glycerol 3-phosphate in the cytosol. Diacylglycerol kinase (n-C18:0), encoded by WP_062198688.1.
- CTP + H+ + 1,2-dioctadecanoyl-sn-glycerol 3-phosphate => CDP-1,2-dioctadecanoylglycerol + Diphosphate in the cytosol. CDP-diacylglycerol synthetase (n-C18:0) (EC 2.7.7.41), encoded by WP_062199167.1.
- CDP-1,2-dioctadecanoylglycerol + L-Serine => CMP + H+ + Phosphatidylserine (dioctadecanoyl, n-C18:0) in the cytosol. Phosphatidylserine syntase (n-C18:0) (EC 2.7.8.8), encoded by WP_062198781.1.
- H+ + Phosphatidylserine (dioctadecanoyl, n-C18:0) => CO2 + Phosphatidylethanolamine (dioctadecanoyl, n-C18:0) in the cytosol. Phosphatidylserine decarboxylase (n-C18:0) (EC 4.1.1.65), no gene assigned.
- Glycerophosphoglycerol + H2O => Glycerol + Glycerol 3-phosphate + H+ in the cytosol. Glycerophosphodiester phosphodiesterase (Glycerophosphoglycerol) (EC 3.1.4.46), encoded by WP_082418998.1.
- Dodecanoyl-ACP (n-C12:0ACP) + Glycerol 3-phosphate => 1-dodecanoyl-sn-glycerol 3-phosphate + Acyl carrier protein in the cytosol. Glycerol-3-phosphate acyltransferase (C12:0) (EC 2.3.1.15), encoded by WP_062197820.1.
- 1-dodecanoyl-sn-glycerol 3-phosphate + Dodecanoyl-ACP (n-C12:0ACP) => Acyl carrier protein + 1,2-didodecanoyl-sn-glycerol 3-phosphate in the cytosol. 1-tetradecanoyl-sn-glycerol 3-phosphate O-acyltransferase (n-C12:0) (EC 2.3.1.51), no gene assigned.
- Glycerol 3-phosphate + Myristoyl-ACP (n-C14:0ACP) => 1-tetradecanoyl-sn-glycerol 3-phosphate + Acyl carrier protein in the cytosol. Glycerol-3-phosphate acyltransferase (C14:0) (EC 2.3.1.15), encoded by WP_062197820.1.
- 1-tetradecanoyl-sn-glycerol 3-phosphate + Myristoyl-ACP (n-C14:0ACP) => Acyl carrier protein + 1,2-ditetradecanoyl-sn-glycerol 3-phosphate in the cytosol. 1-tetradecanoyl-sn-glycerol 3-phosphate O-acyltransferase (n-C14:0) (EC 2.3.1.51), no gene assigned.
- CTP + H+ + 1,2-ditetradecanoyl-sn-glycerol 3-phosphate => CDP-1,2-ditetradecanoylglycerol + Diphosphate in the cytosol. CDP-diacylglycerol synthetase (n-C14:0) (EC 2.7.7.41), encoded by WP_062199167.1.
- CDP-1,2-ditetradecanoylglycerol + L-Serine => CMP + H+ + Phosphatidylserine (ditetradecanoyl, n-C14:0) in the cytosol. Phosphatidylserine syntase (n-C14:0), encoded by WP_062198781.1.
- H+ + Phosphatidylserine (ditetradecanoyl, n-C14:0) => CO2 + Phosphatidylethanolamine (ditetradecanoyl, n-C14:0) in the cytosol. Phosphatidylserine decarboxylase (n-C14:0), no gene assigned.
- Glycerol 3-phosphate + Palmitoyl-ACP (n-C16:0ACP) => 1-hexadecanoyl-sn-glycerol 3-phosphate + Acyl carrier protein in the cytosol. Glycerol-3-phosphate acyltransferase (C16:0) (EC 2.3.1.15), encoded by WP_062197820.1 or WP_062198286.1.
- 1-hexadecanoyl-sn-glycerol 3-phosphate + Palmitoyl-ACP (n-C16:0ACP) => Acyl carrier protein + 1,2-dihexadecanoyl-sn-glycerol 3-phosphate in the cytosol. 1-hexadecanoyl-sn-glycerol 3-phosphate O-acyltransferase (n-C16:0) (EC 2.3.1.51), encoded by WP_062198294.1.
- Glycerol 3-phosphate + Cis-hexadec-9-enoyl-[acyl-carrier protein] (n-C16:1) => 1-hexadec-9-enoyl-sn-glycerol 3-phosphate + Acyl carrier protein in the cytosol. Glycerol-3-phosphate acyltransferase (C16:1) (EC 2.3.1.15), encoded by WP_062197820.1 or WP_062198286.1.
- 1-hexadec-9-enoyl-sn-glycerol 3-phosphate + Cis-hexadec-9-enoyl-[acyl-carrier protein] (n-C16:1) => Acyl carrier protein + 1,2-dihexadec-9-enoyl-sn-glycerol 3-phosphate in the cytosol. 1-hexadec-7-enoyl-sn-glycerol 3-phosphate O-acyltransferase (n-C16:1) (EC 2.3.1.51), encoded by WP_062198294.1.
- Glycerol 3-phosphate + Octadecanoyl-ACP (n-C18:0ACP) => 1-octadecanoyl-sn-glycerol 3-phosphate + Acyl carrier protein in the cytosol. Glycerol-3-phosphate acyltransferase (C18:0) (EC 2.3.1.15), encoded by WP_062197820.1 or WP_062198286.1.
- 1-octadecanoyl-sn-glycerol 3-phosphate + Octadecanoyl-ACP (n-C18:0ACP) => Acyl carrier protein + 1,2-dioctadecanoyl-sn-glycerol 3-phosphate in the cytosol. 1-octadecanoyl-sn-glycerol 3-phosphate O-acyltransferase (n-C18:0) (EC 2.3.1.51), encoded by WP_062198294.1.
- Glycerol 3-phosphate + Cis-octadec-11-enoyl-[acyl-carrier protein] (n-C18:1) => 1-octadec-11-enoyl-sn-glycerol 3-phosphate + Acyl carrier protein in the cytosol. Glycerol-3-phosphate acyltransferase (C18:1) (EC 2.3.1.15), encoded by WP_062197820.1 or WP_062198286.1.
- 1-octadec-11-enoyl-sn-glycerol 3-phosphate + Cis-octadec-11-enoyl-[acyl-carrier protein] (n-C18:1) => Acyl carrier protein + 1,2-dioctadec-11-enoyl-sn-glycerol 3-phosphate in the cytosol. 1-octadec-7-enoyl-sn-glycerol 3-phosphate O-acyltransferase (n-C18:1) (EC 2.3.1.51), encoded by WP_062198294.1.
- CTP + H+ + 1,2-dioctadec-11-enoyl-sn-glycerol 3-phosphate => CDP-1,2-dioctadec-11-enoylglycerol + Diphosphate in the cytosol. CDP-diacylglycerol synthetase (n-C18:1) (EC 2.7.7.41), encoded by WP_062199167.1.
- CDP-1,2-dioctadec-11-enoylglycerol + L-Serine => CMP + H+ + Phosphatidylserine (dioctadec-11-enoyl, n-C18:1) in the cytosol. Phosphatidylserine syntase (n-C18:1) (EC 2.7.8.8), encoded by WP_062198781.1.
- H+ + Phosphatidylserine (dioctadec-11-enoyl, n-C18:1) => CO2 + Phosphatidylethanolamine (dioctadec-11-enoyl, n-C18:1) in the cytosol. Phosphatidylserine decarboxylase (n-C18:1) (EC 4.1.1.65), no gene assigned.
- Glycerol 3-phosphate + NAD+ <=> Dihydroxyacetone phosphate + H+ + NADH in the cytosol. Glycerol-3-phosphate dehydrogenase (NAD) (EC 1.1.1.94), encoded by WP_062198284.1.
- Glycerol 3-phosphate + Menaquinone 7 => Dihydroxyacetone phosphate + Menaquinol 7 in the cytosol. Glycerol 3 phosphate dehydrogenase  menaquinone 7, encoded by WP_062197478.1.
- 2-octadec-11-enoyl-sn-glycerol 3-phosphate + H2O => Glycerol 3-phosphate + 2 H+ + Octadecenoate (n-C18:1) in the cytosol. Lysophospholipase L2 (2-acylglycerophosphotidate, n-C18:1), no gene assigned.
- 2-Acyl-sn-glycero-3-phosphoethanolamine (n-C12:0) + H2O => Dodecanoate (n-C12:0) + Sn-Glycero-3-phosphoethanolamine + H+ in the cytosol. Lysophospholipase L2 (2-acylglycerophosphoethanolamine, n-C12:0), no gene assigned.
- 2-Acyl-sn-glycero-3-phosphoethanolamine (n-C12:0) + ATP + Dodecanoate (n-C12:0) => AMP + Phosphatidylethanolamine (didodecanoyl, n-C12:0) + Diphosphate in the cytosol. 2-acyl-glycerophospho-ethanolamine acyltransferase (n-C12:0), no gene assigned.
- Sn-Glycero-3-phosphoethanolamine + H2O => Ethanolamine + Glycerol 3-phosphate + H+ in the cytosol. Glycerophosphodiester phosphodiesterase (Glycerophosphoethanolamine) (EC 3.1.4.46), encoded by WP_082418998.1.
- 2-Acyl-sn-glycero-3-phosphoethanolamine (n-C16:0) + H2O => Sn-Glycero-3-phosphoethanolamine + H+ + Hexadecanoate (n-C16:0) in the cytosol. Lysophospholipase L2 (2-acylglycerophosphoethanolamine, n-C16:0) (EC 3.1.1.5), encoded by WP_062199335.1.
- 2-Acyl-sn-glycero-3-phosphoethanolamine (n-C18:0) + H2O => Sn-Glycero-3-phosphoethanolamine + H+ + Octadecanoate (n-C18:0) in the cytosol. Lysophospholipase L2 (2-acylglycerophosphoethanolamine, n-C18:0) (EC 3.1.1.5), encoded by WP_062199335.1.
- 2-Acyl-sn-glycero-3-phosphoethanolamine (n-C18:1) + H2O => Sn-Glycero-3-phosphoethanolamine + H+ + Octadecenoate (n-C18:1) in the cytosol. Lysophospholipase L2 (2-acylglycerophosphoethanolamine, n-C18:1), no gene assigned.
- H2O + 1,2-didodecanoyl-sn-glycerol 3-phosphate => 1,2-Diacyl-sn-glycerol (didodecanoyl, n-C12:0) + Phosphate in the periplasm. Phosphatidate phosphatase (periplasmic, n-C12:0), no gene assigned.
- H2O + 1,2-dioctadecanoyl-sn-glycerol 3-phosphate => 1,2-Diacyl-sn-glycerol (dioctadecanoyl, n-C18:0) + Phosphate in the periplasm. Phosphatidate phosphatase (periplasmic, n-C18:0), no gene assigned.
- H2O + 1,2-dioctadec-11-enoyl-sn-glycerol 3-phosphate => 2-octadec-11-enoyl-sn-glycerol 3-phosphate + Octadecenoate (n-C18:1) in the periplasm. Phospholipase A1 (phosphatidate, n-C18:1) (periplasm), no gene assigned.
- H2O + Phosphatidylethanolamine (didodecanoyl, n-C12:0) => 2-Acyl-sn-glycero-3-phosphoethanolamine (n-C12:0) + Dodecanoate (n-C12:0) + H+ in the periplasm. Phospholipase A1 (phosphatidylethanolamine, n-C12:0) (periplasm), no gene assigned.
- H2O + Phosphatidylethanolamine (ditetradec-7-enoyl, n-C14:1) => 2-Acyl-sn-glycero-3-phosphoethanolamine (n-C14:1) + H+ + Tetradecenoate (n-C14:1) in the periplasm. Phospholipase A1 (phosphatidylethanolamine, n-C14:1) (periplasm), no gene assigned.
- H2O + Phosphatidylethanolamine (dihexadecanoyl, n-C16:0) => 2-Acyl-sn-glycero-3-phosphoethanolamine (n-C16:0) + H+ + Hexadecanoate (n-C16:0) in the periplasm. Phospholipase A1 (phosphatidylethanolamine, n-C16:0) (periplasm) (EC 3.1.1.32), no gene assigned.
- H2O + Phosphatidylethanolamine (dioctadecanoyl, n-C18:0) => 2-Acyl-sn-glycero-3-phosphoethanolamine (n-C18:0) + H+ + Octadecanoate (n-C18:0) in the periplasm. Phospholipase A1 (phosphatidylethanolamine, n-C18:0) (periplasm) (EC 3.1.1.32), no gene assigned.
- H2O + Phosphatidylethanolamine (dioctadec-11-enoyl, n-C18:1) => 2-Acyl-sn-glycero-3-phosphoethanolamine (n-C18:1) + H+ + Octadecenoate (n-C18:1) in the periplasm. Phospholipase A1 (phosphatidylethanolamine, n-C18:1) (periplasm), no gene assigned.
- H2O + 1,2-ditetradecanoyl-sn-glycerol 3-phosphate => 1-tetradecanoyl-sn-glycerol 3-phosphate + H+ + Tetradecanoate (n-C14:0) in the periplasm. Phospholipase A2 (phosphatidate, n-C14:0) (periplasm) (EC 3.1.1.4), no gene assigned.
- 1-tetradecanoyl-sn-glycerol 3-phosphate + H2O => Glycerol 3-phosphate + H+ + Tetradecanoate (n-C14:0) in the periplasm. Lysophospholipase L1 (2-acylglycerophosphotidate, n-C14:0) (periplasm) (EC 3.1.1.5), no gene assigned.
- H2O + 1,2-dihexadecanoyl-sn-glycerol 3-phosphate => 1-hexadecanoyl-sn-glycerol 3-phosphate + H+ + Hexadecanoate (n-C16:0) in the periplasm. Phospholipase A2 (phosphatidate, n-C16:0) (periplasm) (EC 3.1.1.4), no gene assigned.
- 1-hexadecanoyl-sn-glycerol 3-phosphate + H2O => Glycerol 3-phosphate + H+ + Hexadecanoate (n-C16:0) in the periplasm. Lysophospholipase L1 (2-acylglycerophosphotidate, n-C16:0) (periplasm) (EC 3.1.1.5), no gene assigned.
- H2O + 1,2-dihexadec-9-enoyl-sn-glycerol 3-phosphate => 1-hexadec-9-enoyl-sn-glycerol 3-phosphate + H+ + Hexadecenoate (n-C16:1) in the periplasm. Phospholipase A2 (phosphatidate, n-C16:1) (periplasm), no gene assigned.
- 1-hexadec-9-enoyl-sn-glycerol 3-phosphate + H2O => Glycerol 3-phosphate + H+ + Hexadecenoate (n-C16:1) in the periplasm. Lysophospholipase L1 (2-acylglycerophosphotidate, n-C16:1) (periplasm), no gene assigned.
- H2O + Phosphatidylethanolamine (ditetradecanoyl, n-C14:0) => 1-Acyl-sn-glycero-3-phosphoethanolamine (n-C14:0) + H+ + Tetradecanoate (n-C14:0) in the periplasm. Phospholipase A2 (phosphatidylethanolamine, n-C14:0) (periplasm), no gene assigned.
- 1-Acyl-sn-glycero-3-phosphoethanolamine (n-C14:0) + H2O => Sn-Glycero-3-phosphoethanolamine + H+ + Tetradecanoate (n-C14:0) in the periplasm. Lysophospholipase L1 (2-acylglycerophosphoethanolamine, n-C14:0) (periplasm), no gene assigned.
- H2O + Phosphatidylglycerol (didodecanoyl, n-C12:0) => 1-Acyl-sn-glycero-3-phosphoglycerol (n-C12:0) + Dodecanoate (n-C12:0) + H+ in the periplasm. Phospholipase A2 (phosphatidylglycerol, n-C12:0) (periplasm), no gene assigned.
- 1-Acyl-sn-glycero-3-phosphoglycerol (n-C12:0) + H2O => Dodecanoate (n-C12:0) + Glycerophosphoglycerol + H+ in the periplasm. Lysophospholipase L1 (2-acylglycerophosphoglycerol, n-C12:0) (periplasm), no gene assigned.

Genes: WP_062198294.1, WP_062198688.1, WP_062199167.1, WP_062197820.1, WP_062198286.1, WP_062198284.1, WP_062197478.1, WP_082418998.1, WP_062199335.1, WP_062198781.1